SRR9219936.asm1 (Gibbons-Lab/2021_microbiome_course_data): Arginine and proline metabolism
Organism: an organism or community that the file does not name
58 reactions and 54 genes.
The model file names no subsystems; reactions are grouped by the subsystem or pathway that their identifiers have in BiGG, VMH, KEGG or MetaCyc, so a group may be only a fragment of its pathway.

- N2-Acetyl-L-ornithine + H2O → Acetate + Ornithine in the cytosol. Acetylornithine deacetylase (EC 3.5.1.14, 3.5.1.16), encoded by k141_1943_9 or k141_6_106.
- Carbamoyl phosphate + Ornithine ⇌ L-Citrulline + H+ + Phosphate in the cytosol. Ornithine carbamoyltransferase (EC 2.1.3.3), encoded by k141_781_21.
- L-Aspartate + ATP + L-Citrulline → AMP + N(omega)-(L-Arginino)succinate + H+ + Diphosphate in the cytosol. Argininosuccinate synthase (EC 6.3.4.5), encoded by k141_1004_101 or k141_6_109.
- N(omega)-(L-Arginino)succinate ⇌ L-Arginine + Fumarate in the cytosol. Argininosuccinate lyase (EC 4.3.2.1), encoded by k141_1004_101 or k141_6_109.
- L-Arginine + H+ → Agmatine + CO2 in the cytosol. Arginine decarboxylase (EC 4.1.1.19), encoded by k141_135_11 or k141_936_90.
- Agmatine + H2O → Putrescine + Urea in the cytosol. Agmatinase (EC 3.5.3.11), encoded by k141_936_88.
- 2-Oxoglutarate + Putrescine → 4-Aminobutanal + L-Glutamate in the cytosol. Putrescine Transaminase (EC 2.6.1.29, 2.6.1.82), encoded by k141_1004_5 or k141_1267_93.
- 4-Aminobutanal + H2O + NAD+ → 4-Aminobutanoate + 2 H+ + NADH in the cytosol. Aminobutyraldehyde dehydrogenase (EC 1.2.1.-, 1.2.1.19, 1.2.1.3), encoded by k141_146_31 or k141_1513_16 or k141_1834_3 or k141_1943_47 or k141_550_176.
- 4-Aminobutanoate + 2-Oxoglutarate → L-Glutamate + Succinic semialdehyde in the cytosol. 4-aminobutyrate transaminase (EC 2.6.1.19), encoded by k141_1267_93 or k141_1625_49 or k141_1943_45.
- Acetyl-CoA + L-Glutamate → N-Acetyl-L-glutamate + CoA + H+ in the cytosol. N-acetylglutamate synthase (EC 2.3.1.1), encoded by k141_1897_37.
- N-Acetyl-L-glutamate + ATP → N-Acetyl-L-glutamyl 5-phosphate + ADP in the cytosol. Acetylglutamate kinase (EC 2.7.2.8), encoded by k141_6_108.
- N-Acetyl-L-glutamate 5-semialdehyde + NADP+ + Phosphate ⇌ N-Acetyl-L-glutamyl 5-phosphate + H+ + NADPH in the cytosol. N-acetyl-g-glutamyl-phosphate reductase (EC 1.2.1.38), encoded by k141_6_107.
- N2-Acetyl-L-ornithine + 2-Oxoglutarate ⇌ N-Acetyl-L-glutamate 5-semialdehyde + L-Glutamate in the cytosol. Acetylornithine transaminase (EC 2.6.1.11), encoded by k141_1004_5 or k141_1267_93 or k141_1625_49 or k141_1943_45 or k141_232_68.
- N-Acetyl-L-glutamate 5-semialdehyde + H2O → Acetate + L-Glutamate 5-semialdehyde in the cytosol. N-acetylornithine deacetylase, encoded by k141_6_106.
- 2-Oxoglutarate + Ornithine ⇌ L-Glutamate 5-semialdehyde + L-Glutamate in the cytosol. Ornithine transaminase (EC 2.6.1.13), encoded by k141_1004_5 or k141_1625_49 or k141_232_68.
- ATP + L-Glutamate → ADP + L-Glutamate 5-phosphate in the cytosol. Glutamate 5-kinase (EC 2.7.2.11), encoded by k141_743_15 or k141_743_16.
- L-Glutamate 5-phosphate + H+ + NADPH → L-Glutamate 5-semialdehyde + NADP+ + Phosphate in the cytosol. Glutamate-5-semialdehyde dehydrogenase (EC 1.2.1.41), encoded by k141_743_15.
- L-Glutamate 5-phosphate + H+ + NADH → L-Glutamate 5-semialdehyde + NAD+ + Phosphate in the cytosol. Glutamate 5 semialdehyde dehydrogenase (EC 1.2.1.41), encoded by k141_743_15.
- 2-keto-4-methylthiobutyrate + L-Glutamate → 2-Oxoglutarate + L-Methionine in the cytosol. 2-keto-4-methylthiobutyrate transamination (EC 2.6.1.5, 2.6.1.57), encoded by k141_1637_47.
- 2-Oxoglutarate + L erythro 4 Hydroxyglutamate → 4 Hydroxy 2 oxoglutarate + L-Glutamate in the cytosol. L erythro 4 Hydroxyglutamate2 oxoglutarate aminotransferase (EC 2.6.1.23), encoded by k141_1038_45 or k141_1213_20 or k141_1488_86 or k141_1637_47 or k141_1834_8 or k141_308_53 or k141_76_1.
- 2-Oxoglutarate + N2-Succinyl-L-ornithine → L-Glutamate + N2-Succinyl-L-glutamate 5-semialdehyde in the cytosol. Succinylornithine transaminase (EC 2.6.1.81), encoded by k141_1625_49 or k141_232_68.
- H2O + NAD+ + N2-Succinyl-L-glutamate 5-semialdehyde → 2 H+ + NADH + N2-Succinyl-L-glutamate in the cytosol. Succinylglutamic semialdehyde dehydrogenase (EC 1.2.1.71), encoded by k141_1625_51.
- H2O + N2-Succinyl-L-glutamate → L-Glutamate + Succinate in the cytosol. Succinylglutamate desuccinylase (EC 3.5.1.96), encoded by k141_1625_53.
- H2O + NAD+ + Succinic semialdehyde → 2 H+ + NADH + Succinate in the cytosol. Succinate-semialdehyde dehydrogenase (NAD) (EC 1.2.1.16, 1.2.1.24), encoded by k141_1004_53 or k141_1267_94 or k141_1885_46 or k141_602_52.
- H2O + NADP+ + Succinic semialdehyde → 2 H+ + NADPH + Succinate in the cytosol. Succinate-semialdehyde dehydrogenase (NADP) (EC 1.2.1.16, 1.2.1.79), encoded by k141_1267_94 or k141_1290_22 or k141_1885_46 or k141_602_52.
- S-Adenosylmethioninamine + Putrescine → 5-Methylthioadenosine + H+ + Spermidine in the cytosol. Spermidine synthase (EC 2.5.1.16), encoded by k141_1209_184.
- 5-Methylthioadenosine + H2O → 5-Methylthio-D-ribose + Adenine in the cytosol. Methylthioadenosine nucleosidase (EC 3.2.2.16, 3.2.2.9), encoded by k141_1209_222.
- 5-Methylthio-D-ribose + ATP → 5-Methylthio-5-deoxy-D-ribose 1-phosphate + ADP + H+ in the cytosol. 5-methylthioribose kinase (EC 2.7.1.100), no gene assigned.
- 5-Methylthio-5-deoxy-D-ribose 1-phosphate ⇌ 5-Methylthio-5-deoxy-D-ribulose 1-phosphate in the cytosol. 5-methylthioribose-1-phosphate isomerase (EC 5.3.1.23), no gene assigned.
- 5-Methylthio-5-deoxy-D-ribulose 1-phosphate → 2,3-diketo-5-methylthio-1-phosphopentane + H2O in the cytosol. 5-Methylthio-5-deoxy-D-ribulose 1-phosphate dehydratase (EC 4.2.1.109), no gene assigned.
- ATP + Reduced glutathione + Spermidine → ADP + Glutathionylspermidine + H+ + Phosphate in the cytosol. Glutathionylspermidine synthetase (EC 6.3.1.8, 6.3.1.9), encoded by k141_1421_52.
- Glutathionylspermidine + H2O → Reduced glutathione + Spermidine in the cytosol. Glutathionylspermidine amidase (EC 3.5.1.-, 3.5.1.78), encoded by k141_1421_52.
- L-Arginine ⇌ D-Arginine in the cytosol. Arginine racemase, encoded by k141_1637_46.
- L-Arginine + Succinyl-CoA → CoA + H+ + N2-Succinyl-L-arginine in the cytosol. Arginine succinyltransferase (EC 2.3.1.109), encoded by k141_1625_50.
- 2 H2O + 2 H+ + N2-Succinyl-L-arginine → CO2 + 2 Ammonium + N2-Succinyl-L-ornithine in the cytosol. Succinylarginine dihydrolase (EC 3.5.3.23), encoded by k141_1625_52.
- L-Citrulline + H+ + Phosphate → Carbamoyl phosphate + Ornithine in the cytosol. Ornithine carbamoyltransferase  catabolic, encoded by k141_781_21.
- H+ + Ornithine → CO2 + Putrescine in the cytosol. Ornithine Decarboxylase (EC 4.1.1.17), encoded by k141_1188_3 or k141_1213_102.
- Ornithine ⇌ Ammonium + L-Proline in the cytosol. Ornithine cyclodeaminase (EC 4.3.1.12), no gene assigned.
- FAD + L-Proline → 1-Pyrroline-5-carboxylate + FADH2 + H+ in the cytosol. Proline dehydrogenase (EC 1.5.-.-, 1.5.99.8), encoded by k141_1290_22.
- 1-Pyrroline-5-carboxylate + 2 H2O + NAD+ → L-Glutamate + H+ + NADH in the cytosol. 1-pyrroline-5-carboxylate dehydrogenase (EC 1.2.1.88, 1.5.1.12), encoded by k141_1290_22.
- 1-Pyrroline-5-carboxylate + 2 H+ + NADPH → NADP+ + L-Proline in the cytosol. Pyrroline-5-carboxylate reductase (EC 1.5.1.2), encoded by k141_550_110.
- L-Proline + Ubiquinone-8 → 1-Pyrroline-5-carboxylate + H+ + Ubiquinol-8 in the cytosol. Proline dehydrogenase (q8), encoded by k141_1290_22.
- 1-Pyrroline-5-carboxylate + 2 H+ + NADH → NAD+ + L-Proline in the cytosol. Pyrroline-5-carboxylate reductase(nadh) (EC 1.5.1.2, 1.5.99.8), encoded by k141_550_110.
- L-Proline ⇌ D-Proline + H+ in the cytosol. PROR, no gene assigned.
- S-Adenosyl-L-methionine + H+ → S-Adenosylmethioninamine + CO2 in the cytosol. Adenosylmethionine decarboxylase (EC 4.1.1.50), encoded by k141_1209_183.
- H2O + L-Prolinylglycine → Glycine + L-Proline in the cytosol. Aminopeptidase (pro-gly), encoded by k141_2084_27 or k141_308_57 or k141_743_21 or k141_781_15.
- L-Arginine + H+ → Agmatine + CO2 in the periplasm. Arginine decarboxylase (EC 4.1.1.19), encoded by k141_936_90.
- 2 ATP + L-Glutamine + H2O + Bicarbonate → 2 ADP + Carbamoyl phosphate + L-Glutamate + 2 H+ + Phosphate in the cytosol. Carbamoyl-phosphate synthase (glutamine-hydrolysing) (EC 6.3.5.5), encoded by k141_1209_98 or k141_1209_99 or k141_781_27 or (k141_1209_98 and k141_1209_99).
- 2-Oxoarginine + H+ → CO2 + 4-Guanidinobutanal in the cytosol. Oxoarginine decarboxylase (EC 4.1.1.75), no gene assigned.
- 4-Guanidinobutanal + H2O + NAD+ → 4 Guanidinobutanoate + 2 H+ + NADH in the cytosol. 4 Guanidinobutanoate (EC 1.2.1.54), encoded by k141_1943_47.
- 4 Guanidinobutanoate + H2O → 4-Aminobutanoate + Urea in the cytosol. 4-Guanidinobutanoate amidinohydrolase (EC 3.5.3.7), encoded by k141_936_88.
- L 1 Pyrroline 3 hydroxy 5 carboxylate + 2 H+ + NADH → Trans 4 Hydroxy L proline + NAD+ in the cytosol. L hydroxyproline reductase  NAD (EC 1.5.1.12, 1.5.1.2), encoded by k141_550_110.
- L 1 Pyrroline 3 hydroxy 5 carboxylate + 2 H+ + NADPH ⇌ Trans 4 Hydroxy L proline + NADP+ in the cytosol. L hydroxyproline reductase  NADP (EC 1.5.1.12, 1.5.1.2), encoded by k141_550_110.
- Trans 4 Hydroxy L proline + NAD+ ⇌ L 1 Pyrroline 3 hydroxy 5 carboxylate + 2 H+ + NADH in the cytosol. Trans-4-Hydroxy-L-proline:NAD+ 5-oxidoreductase Arginine and proline metabolism EC:1.5.1.2 (EC 1.5.1.12), encoded by k141_1290_22.
- L 1 Pyrroline 3 hydroxy 5 carboxylate + 2 H2O + NAD+ → L erythro 4 Hydroxyglutamate + H+ + NADH in the cytosol. L-1-pyrroline-3-hydroxy-5-carboxylate dehydrogenase (EC 1.2.1.88, 1.5.1.12), encoded by k141_1290_22.
- L 1 Pyrroline 3 hydroxy 5 carboxylate + NADH + 2 H+ → Trans 4 Hydroxy L proline + NAD+ in the cytosol. PY5CCR, encoded by k141_550_110.
- L 1 Pyrroline 3 hydroxy 5 carboxylate + NADPH + 2 H+ → Trans 4 Hydroxy L proline + NADP+ in the cytosol. PY5CCR2, encoded by k141_550_110.
- L 1 Pyrroline 3 hydroxy 5 carboxylate + 2 H2O + NADP+ → L erythro 4 Hydroxyglutamate + H+ + NADPH in the cytosol. PY5CDHE, encoded by k141_1290_22.